Thiamine metabolism in Enterococcus faecium E0680
Subsystem of AGORA2 Enterococcus faecium E0680, a genome-scale metabolic model of Enterococcus faecium E0680, version 2.01. It holds 5 reactions and 6 genes.

- 4-Amino-5-hydroxymethyl-2-methylpyrimidine + ATP => 4-Amino-2-methyl-5-phosphomethylpyrimidine + ADP + H+ in the cytosol. hydroxymethylpyrimidine kinase (ATP) (EC 2.7.1.49), encoded by OGK_RS11470. MetaNetX MNXR2985.
- 4-Amino-2-methyl-5-phosphomethylpyrimidine + ATP => 2-Methyl-4-amino-5-hydroxymethylpyrimidine diphosphate + ADP in the cytosol. phosphomethylpyrimidine kinase (EC 2.7.4.7), encoded by 1138886.3.1132_18.peg. MetaNetX MNXR69768.
- Adenylyl-[ThiS protein] + S-sulfanylcysteine-[IscS protein] + NADPH <=> AMP + HS-[IscS protein] + NADP+ + Thiocarboxy-[ThiS protein] in the cytosol. tRNA uracil 4-sulfurtransferase, encoded by 1138886.3.2003_15.peg.
- ATP + L-cysteine + 1-deoxy-D-xylulose 5-phosphate + L-tyrosine => 4-Hydroxy-benzyl alcohol + 4-Methyl-5-(2-phosphoethyl)-thiazole + L-alanine + AMP + CO2 + H2O + H+ + Diphosphate in the cytosol. thiazole phosphate synthesis, encoded by unknown genes and (OGK_RS06450 or OGK_RS16120) and unknown gene. MetaNetX MNXR69971.
- ATP + Thiamin => AMP + H+ + Thiamine diphosphate in the cytosol. Thiamin Pyrophosphokinase (Ec 2.7.6.2), encoded by OGK_RS16305. KEGG R00619; MetaNetX MNXR104886.

Genes: OGK_RS11470, 1138886.3.1132_18.peg, 1138886.3.2003_15.peg, OGK_RS06450, OGK_RS16120, OGK_RS16305